Glycerophospholipid metabolism in an organism or community that the file does not name (part 1 of 2)
Subsystem of SRR9219937.asm1 (Gibbons-Lab/2021_microbiome_course_data), a genome-scale metabolic model of an organism or community that the file does not name. It holds 161 reactions and 29 genes.
The model file names no subsystems; reactions are grouped by the subsystem or pathway that their identifiers have in BiGG, VMH, KEGG or MetaCyc, so a group may be only a fragment of its pathway.

1. 2 acyl acyl carrier protein glycerophospho glycerol acyltransferase  n C160 (2AACLPGT161)
   2-Acyl-sn-glycero-3-phosphoglycerol (n-C16:1) + Cis-hexadec-9-enoyl-[acyl-carrier protein] (n-C16:1) -> Acyl carrier protein + Phosphatidylglycerol (dihexadec-9-enoyl, n-C16:1)  (cytosol)
   Genes: k141_217_19

2. 2 acyl acyl carrier protein glycerophospho glycerol acyltransferase  n C160 (2AACLPPEAT161)
   2-Acyl-sn-glycero-3-phosphoethanolamine (n-C16:1) + Cis-hexadec-9-enoyl-[acyl-carrier protein] (n-C16:1) -> Acyl carrier protein + Phosphatidylethanolamine (dihexadec-9enoyl, n-C16:1)  (cytosol)
   Genes: k141_217_19

3. 2-acyl-glycerophospho-ethanolamine acyltransferase (n-C14:0) (2AGPEAT140)
   2-Acyl-sn-glycero-3-phosphoethanolamine (n-C14:0) + ATP + Tetradecanoate (n-C14:0) -> AMP + Phosphatidylethanolamine (ditetradecanoyl, n-C14:0) + Diphosphate  (cytosol)
   Genes: k141_217_18

4. 2-acyl-glycerophospho-ethanolamine acyltransferase (n-C16:0) (2AGPEAT160), EC 2.3.1.40
   2-Acyl-sn-glycero-3-phosphoethanolamine (n-C16:0) + ATP + Hexadecanoate (n-C16:0) -> AMP + Phosphatidylethanolamine (dihexadecanoyl, n-C16:0) + Diphosphate  (cytosol)
   Genes: k141_217_18

5. 2-acyl-glycerophospho-ethanolamine acyltransferase (n-C18:0) (2AGPEAT180), EC 2.3.1.40
   2-Acyl-sn-glycero-3-phosphoethanolamine (n-C18:0) + ATP + Octadecanoate (n-C18:0) -> AMP + Phosphatidylethanolamine (dioctadecanoyl, n-C18:0) + Diphosphate  (cytosol)
   Genes: k141_217_18

6. 2-acyl-glycerophospho-ethanolamine acyltransferase (n-C18:1) (2AGPEAT181)
   2-Acyl-sn-glycero-3-phosphoethanolamine (n-C18:1) + ATP + Octadecenoate (n-C18:1) -> AMP + Phosphatidylethanolamine (dioctadec-11-enoyl, n-C18:1) + Diphosphate  (cytosol)
   Genes: k141_217_18

7. 2-acyl-glycerophospho-glycerol acyltransferase (n-C14:0) (2AGPGAT140)
   2-Acyl-sn-glycero-3-phosphoglycerol (n-C14:0) + ATP + Tetradecanoate (n-C14:0) -> AMP + Phosphatidylglycerol (ditetradecanoyl, n-C14:0) + Diphosphate  (cytosol)
   Genes: k141_217_18

8. 2-acyl-glycerophospho-glycerol acyltransferase (n-C16:0) (2AGPGAT160)
   2-Acyl-sn-glycero-3-phosphoglycerol (n-C16:0) + ATP + Hexadecanoate (n-C16:0) -> AMP + Phosphatidylglycerol (dihexadecanoyl, n-C16:0) + Diphosphate  (cytosol)
   Genes: k141_217_18

9. 2-acyl-glycerophospho-glycerol acyltransferase (n-C18:0) (2AGPGAT180)
   2-Acyl-sn-glycero-3-phosphoglycerol (n-C18:0) + ATP + Octadecanoate (n-C18:0) -> AMP + Phosphatidylglycerol (dioctadecanoyl, n-C18:0) + Diphosphate  (cytosol)
   Genes: k141_217_18

10. 2-acyl-glycerophospho-glycerol acyltransferase (n-C18:1) (2AGPGAT181)
   2-Acyl-sn-glycero-3-phosphoglycerol (n-C18:1) + ATP + Octadecenoate (n-C18:1) -> AMP + Phosphatidylglycerol (dioctadec-11-enoyl, n-C18:1) + Diphosphate  (cytosol)
   Genes: k141_217_18

11. Acyl-(acyl carrier protein):phosphate acyltransferase (C12:0) (ACPPAT120)
   Dodecanoyl-ACP (n-C12:0ACP) + H+ + Phosphate -> Acyl carrier protein + Dodecanoly-phosphate (n-C12:0)  (cytosol)
   Genes: k141_84_51 or (k141_84_47 and k141_84_51)

12. Acyl-phosphate:glycerol-3-phosphate acyltransferase (C12:0) (APG3PAT120)
   Dodecanoly-phosphate (n-C12:0) + Glycerol 3-phosphate -> 1-dodecanoyl-sn-glycerol 3-phosphate + H+ + Phosphate  (cytosol)
   Genes: k141_33_20

13. 1-tetradecanoyl-sn-glycerol 3-phosphate O-acyltransferase (n-C12:0) (AGPAT120), EC 2.3.1.51
   1-dodecanoyl-sn-glycerol 3-phosphate + Dodecanoyl-ACP (n-C12:0ACP) -> Acyl carrier protein + 1,2-didodecanoyl-sn-glycerol 3-phosphate  (cytosol)
   Genes: k141_156_86

14. CDP-diacylglycerol synthetase (n-C12:0) (DASYN120), EC 2.7.7.41
   CTP + H+ + 1,2-didodecanoyl-sn-glycerol 3-phosphate -> CDP-1,2-didodecanoylglycerol + Diphosphate  (cytosol)
   Genes: k141_196_238 or k141_220_1

15. CDP-Diacylglycerol pyrophostatase (n-C12:0) (CDAPPA120), EC 3.6.1.26
   CDP-1,2-didodecanoylglycerol + H2O -> CMP + 2 H+ + 1,2-didodecanoyl-sn-glycerol 3-phosphate  (cytosol)
   Genes: k141_1_68

16. Phosphatidate phosphatase (n-C12:0) (PAPA120)
   H2O + 1,2-didodecanoyl-sn-glycerol 3-phosphate -> 1,2-Diacyl-sn-glycerol (didodecanoyl, n-C12:0) + Phosphate  (cytosol)
   Genes: k141_159_30

17. Diacylglycerol kinase (n-C12:0) (DAGK120)
   1,2-Diacyl-sn-glycerol (didodecanoyl, n-C12:0) + ATP -> ADP + H+ + 1,2-didodecanoyl-sn-glycerol 3-phosphate  (cytosol)
   Genes: k141_216_82

18. Phosphatidylglycerol synthase (n-C12:0) (PGSA120), EC 2.7.8.5
   CDP-1,2-didodecanoylglycerol + Glycerol 3-phosphate -> CMP + H+ + Phosphatidylglycerophosphate (didodecanoyl, n-C12:0)  (cytosol)
   Genes: k141_232_112

19. Phosphatidylglycerol phosphate phosphatase (n-C14:0) (PGPP120), EC 3.1.3.27
   H2O + Phosphatidylglycerophosphate (didodecanoyl, n-C12:0) -> Phosphatidylglycerol (didodecanoyl, n-C12:0) + Phosphate  (cytosol)
   Genes: k141_159_30 or k141_59_79

20. Phosphatidylserine syntase (n-C12:0) (PSSA120), EC 2.7.8.8
   CDP-1,2-didodecanoylglycerol + L-Serine -> CMP + H+ + Phosphatidylserine (didodecanoyl, n-C12:0)  (cytosol)
   Genes: k141_200_37

21. Phosphatidylserine decarboxylase (n-C12:0) (PSD120), EC 4.1.1.65
   H+ + Phosphatidylserine (didodecanoyl, n-C12:0) -> CO2 + Phosphatidylethanolamine (didodecanoyl, n-C12:0)  (cytosol)
   Genes: k141_106_43

22. Acylphosphatase (C12:0) (APH120)
   Dodecanoly-phosphate (n-C12:0) + H2O -> Dodecanoate (n-C12:0) + 2 H+ + Phosphate  (cytosol)
   Genes: k141_38_151

23. 2-acyl-glycerophospho-ethanolamine acyltransferase (n-C12:0) (2AGPEAT120)
   2-Acyl-sn-glycero-3-phosphoethanolamine (n-C12:0) + ATP + Dodecanoate (n-C12:0) -> AMP + Phosphatidylethanolamine (didodecanoyl, n-C12:0) + Diphosphate  (cytosol)
   Genes: k141_217_18

24. 2-acyl-glycerophospho-glycerol acyltransferase (n-C12:0) (2AGPGAT120)
   2-Acyl-sn-glycero-3-phosphoglycerol (n-C12:0) + ATP + Dodecanoate (n-C12:0) -> AMP + Phosphatidylglycerol (didodecanoyl, n-C12:0) + Diphosphate  (cytosol)
   Genes: k141_217_18

25. Acyl-(acyl carrier protein):phosphate acyltransferase (C14:1) (ACPPAT141)
   H+ + Phosphate + Cis-tetradec-7-enoyl-[acyl-carrier protein] (n-C14:1) -> Acyl carrier protein + Tetradecanoyl-phosphate (n-C14:1)  (cytosol)
   Genes: k141_84_51 or (k141_84_47 and k141_84_51)

26. Acyl-phosphate:glycerol-3-phosphate acyltransferase (C14:1) (APG3PAT141)
   Glycerol 3-phosphate + Tetradecanoyl-phosphate (n-C14:1) -> 1-tetradec-7-enoyl-sn-glycerol 3-phosphate + H+ + Phosphate  (cytosol)
   Genes: k141_33_20

27. 1-tetradec-7-enoyl-sn-glycerol 3-phosphate O-acyltransferase (n-C14:1) (AGPAT141), EC 2.3.1.51
   1-tetradec-7-enoyl-sn-glycerol 3-phosphate + Cis-tetradec-7-enoyl-[acyl-carrier protein] (n-C14:1) -> Acyl carrier protein + 1,2-ditetradec-7-enoyl-sn-glycerol 3-phosphate  (cytosol)
   Genes: k141_156_86

28. CDP-diacylglycerol synthetase (n-C14:1) (DASYN141), EC 2.7.7.41
   CTP + H+ + 1,2-ditetradec-7-enoyl-sn-glycerol 3-phosphate -> CDP-1,2-ditetradec-7-enoylglycerol + Diphosphate  (cytosol)
   Genes: k141_196_238 or k141_220_1

29. CDP-Diacylglycerol pyrophostatase (n-C14:1) (CDAPPA141), EC 3.6.1.26
   CDP-1,2-ditetradec-7-enoylglycerol + H2O -> CMP + 2 H+ + 1,2-ditetradec-7-enoyl-sn-glycerol 3-phosphate  (cytosol)
   Genes: k141_1_68

30. Phosphatidate phosphatase (n-C14:1) (PAPA141)
   H2O + 1,2-ditetradec-7-enoyl-sn-glycerol 3-phosphate -> 1,2-Diacyl-sn-glycerol (ditetradec-7-enoyl, n-C14:1) + Phosphate  (cytosol)
   Genes: k141_159_30

31. Diacylglycerol kinase (n-C14:1) (DAGK141)
   1,2-Diacyl-sn-glycerol (ditetradec-7-enoyl, n-C14:1) + ATP -> ADP + H+ + 1,2-ditetradec-7-enoyl-sn-glycerol 3-phosphate  (cytosol)
   Genes: k141_216_82

32. Phosphatidylglycerol synthase (n-C14:1) (PGSA141)
   CDP-1,2-ditetradec-7-enoylglycerol + Glycerol 3-phosphate -> CMP + H+ + Phosphatidylglycerophosphate (ditetradec-7-enoyl, n-C14:1)  (cytosol)
   Genes: k141_232_112

33. Phosphatidylglycerol phosphate phosphatase (n-C14:1) (PGPP141)
   H2O + Phosphatidylglycerophosphate (ditetradec-7-enoyl, n-C14:1) -> Phosphatidylglycerol (ditetradec-7-enoyl, n-C14:1) + Phosphate  (cytosol)
   Genes: k141_159_30 or k141_59_79

34. Phosphatidylserine syntase (n-C14:1) (PSSA141)
   CDP-1,2-ditetradec-7-enoylglycerol + L-Serine -> CMP + H+ + Phosphatidylserine (ditetradec-7-enoyl, n-C14:1)  (cytosol)
   Genes: k141_200_37

35. Phosphatidylserine decarboxylase (n-C14:1) (PSD141)
   H+ + Phosphatidylserine (ditetradec-7-enoyl, n-C14:1) -> CO2 + Phosphatidylethanolamine (ditetradec-7-enoyl, n-C14:1)  (cytosol)
   Genes: k141_106_43

36. Acylphosphatase (C14:1) (APH141)
   H2O + Tetradecanoyl-phosphate (n-C14:1) -> 2 H+ + Phosphate + Tetradecenoate (n-C14:1)  (cytosol)
   Genes: k141_38_151

37. 2-acyl-glycerophospho-ethanolamine acyltransferase (n-C14:1) (2AGPEAT141)
   2-Acyl-sn-glycero-3-phosphoethanolamine (n-C14:1) + ATP + Tetradecenoate (n-C14:1) -> AMP + Phosphatidylethanolamine (ditetradec-7-enoyl, n-C14:1) + Diphosphate  (cytosol)
   Genes: k141_217_18

38. 2-acyl-glycerophospho-glycerol acyltransferase (n-C14:1) (2AGPGAT141)
   2-Acyl-sn-glycero-3-phosphoglycerol (n-C14:1) + ATP + Tetradecenoate (n-C14:1) -> AMP + Phosphatidylglycerol (ditetradec-7-enoyl, n-C14:1) + Diphosphate  (cytosol)
   Genes: k141_217_18

39. Acyl-(acyl carrier protein):phosphate acyltransferase (C16:1) (ACPPAT161)
   H+ + Cis-hexadec-9-enoyl-[acyl-carrier protein] (n-C16:1) + Phosphate -> Acyl carrier protein + Hexadecanoyl-phosphate (n-C16:1)  (cytosol)
   Genes: k141_84_51 or (k141_84_47 and k141_84_51)

40. Acyl-phosphate:glycerol-3-phosphate acyltransferase (C16:1) (APG3PAT161)
   Glycerol 3-phosphate + Hexadecanoyl-phosphate (n-C16:1) -> 1-hexadec-9-enoyl-sn-glycerol 3-phosphate + H+ + Phosphate  (cytosol)
   Genes: k141_33_20

41. 1-hexadec-7-enoyl-sn-glycerol 3-phosphate O-acyltransferase (n-C16:1) (AGPAT161), EC 2.3.1.51
   1-hexadec-9-enoyl-sn-glycerol 3-phosphate + Cis-hexadec-9-enoyl-[acyl-carrier protein] (n-C16:1) -> Acyl carrier protein + 1,2-dihexadec-9-enoyl-sn-glycerol 3-phosphate  (cytosol)
   Genes: k141_156_86

42. CDP-diacylglycerol synthetase (n-C16:1) (DASYN161), EC 2.7.7.41
   CTP + H+ + 1,2-dihexadec-9-enoyl-sn-glycerol 3-phosphate -> CDP-1,2-dihexadec-9-enoylglycerol + Diphosphate  (cytosol)
   Genes: k141_196_238 or k141_220_1

43. CDP-Diacylglycerol pyrophostatase (n-C16:1) (CDAPPA161), EC 3.6.1.26
   CDP-1,2-dihexadec-9-enoylglycerol + H2O -> CMP + 2 H+ + 1,2-dihexadec-9-enoyl-sn-glycerol 3-phosphate  (cytosol)
   Genes: k141_1_68

44. Phosphatidate phosphatase (n-C16:1) (PAPA161)
   H2O + 1,2-dihexadec-9-enoyl-sn-glycerol 3-phosphate -> 1,2-Diacyl-sn-glycerol (dihexadec-9-enoyl, n-C16:1) + Phosphate  (cytosol)
   Genes: k141_159_30

45. Diacylglycerol kinase (n-C16:1) (DAGK161)
   1,2-Diacyl-sn-glycerol (dihexadec-9-enoyl, n-C16:1) + ATP -> ADP + H+ + 1,2-dihexadec-9-enoyl-sn-glycerol 3-phosphate  (cytosol)
   Genes: k141_216_82

46. Phosphatidylglycerol synthase (n-C16:1) (PGSA161), EC 2.7.8.5
   CDP-1,2-dihexadec-9-enoylglycerol + Glycerol 3-phosphate -> CMP + H+ + Phosphatidylglycerophosphate (dihexadec-9-enoyl, n-C16:1)  (cytosol)
   Genes: k141_232_112

47. Phosphatidylglycerol phosphate phosphatase (n-C16:1) (PGPP161), EC 3.1.3.27
   H2O + Phosphatidylglycerophosphate (dihexadec-9-enoyl, n-C16:1) -> Phosphatidylglycerol (dihexadec-9-enoyl, n-C16:1) + Phosphate  (cytosol)
   Genes: k141_159_30 or k141_59_79

48. Phosphatidylserine syntase (n-C16:1) (PSSA161), EC 2.7.8.8
   CDP-1,2-dihexadec-9-enoylglycerol + L-Serine -> CMP + H+ + Phosphatidylserine (dihexadec-9-enoyl, n-C16:1)  (cytosol)
   Genes: k141_200_37

49. Phosphatidylserine decarboxylase (n-C16:1) (PSD161), EC 4.1.1.65
   H+ + Phosphatidylserine (dihexadec-9-enoyl, n-C16:1) -> CO2 + Phosphatidylethanolamine (dihexadec-9enoyl, n-C16:1)  (cytosol)
   Genes: k141_106_43

50. Acylphosphatase (C16:1) (APH161)
   H2O + Hexadecanoyl-phosphate (n-C16:1) -> 2 H+ + Hexadecenoate (n-C16:1) + Phosphate  (cytosol)
   Genes: k141_38_151

51. 2-acyl-glycerophospho-ethanolamine acyltransferase (n-C16:1) (2AGPEAT161)
   2-Acyl-sn-glycero-3-phosphoethanolamine (n-C16:1) + ATP + Hexadecenoate (n-C16:1) -> AMP + Phosphatidylethanolamine (dihexadec-9enoyl, n-C16:1) + Diphosphate  (cytosol)
   Genes: k141_217_18

52. 2-acyl-glycerophospho-glycerol acyltransferase (n-C16:1) (2AGPGAT161)
   2-Acyl-sn-glycero-3-phosphoglycerol (n-C16:1) + ATP + Hexadecenoate (n-C16:1) -> AMP + Phosphatidylglycerol (dihexadec-9-enoyl, n-C16:1) + Diphosphate  (cytosol)
   Genes: k141_217_18

53. Aldose reductase (acetol) (ALR4x)
   Acetol cytosol + H+ + NADH -> (R)-Propane-1,2-diol + NAD+  (cytosol)
   Genes: k141_1_95

54. Glycerophosphodiester phosphodiesterase (Glycerophosphocholine) (GPDDA1), EC 3.1.4.2, 3.1.4.46
   Sn-Glycero-3-phosphocholine + H2O -> Choline + Glycerol 3-phosphate + H+  (cytosol)
   Genes: k141_176_140 or k141_229_35

55. Glycerol-3-phosphate acyltransferase (C12:0) (G3PAT120), EC 2.3.1.15
   Dodecanoyl-ACP (n-C12:0ACP) + Glycerol 3-phosphate -> 1-dodecanoyl-sn-glycerol 3-phosphate + Acyl carrier protein  (cytosol)
   Genes: k141_216_83 or k141_84_51 or (k141_216_83 and k141_84_47)

56. Glycerol-3-phosphate acyltransferase (C14:1) (G3PAT141), EC 2.3.1.15
   Glycerol 3-phosphate + Cis-tetradec-7-enoyl-[acyl-carrier protein] (n-C14:1) -> 1-tetradec-7-enoyl-sn-glycerol 3-phosphate + Acyl carrier protein  (cytosol)
   Genes: k141_216_83 or (k141_216_83 and k141_84_47)

57. Glycerol-3-phosphate acyltransferase (C16:1) (G3PAT161), EC 2.3.1.15
   Glycerol 3-phosphate + Cis-hexadec-9-enoyl-[acyl-carrier protein] (n-C16:1) -> 1-hexadec-9-enoyl-sn-glycerol 3-phosphate + Acyl carrier protein  (cytosol)
   Genes: k141_216_83 or k141_84_51 or (k141_216_83 and k141_84_47)

58. Glycerol 3 phosphate dehydrogenase  NAD (G3PD1ir), EC 1.1.1.8, 1.1.1.94
   Dihydroxyacetone phosphate + H+ + NADH <-> Glycerol 3-phosphate + NAD+  (cytosol)
   Genes: k141_97_15

59. Glycerol 3 phosphate dehydrogenase  menaquinone 7 (G3PD4)
   Glycerol 3-phosphate + Menaquinone 7 -> Dihydroxyacetone phosphate + Menaquinol 7  (cytosol)
   Genes: k141_53_2

60. Phosphatidylglycerol synthase (n-C14:0) (PGSA140)
   CDP-1,2-ditetradecanoylglycerol + Glycerol 3-phosphate -> CMP + H+ + Phosphatidylglycerophosphate (ditetradecanoyl, n-C14:0)  (cytosol)
   Genes: k141_232_112

61. Phosphatidylglycerol phosphate phosphatase (n-C14:0) (PGPP140)
   H2O + Phosphatidylglycerophosphate (ditetradecanoyl, n-C14:0) -> Phosphatidylglycerol (ditetradecanoyl, n-C14:0) + Phosphate  (cytosol)
   Genes: k141_159_30 or k141_59_79

62. Phosphatidylglycerol synthase (n-C16:0) (PGSA160), EC 2.7.8.5
   CDP-1,2-dihexadecanoylglycerol + Glycerol 3-phosphate -> CMP + H+ + Phosphatidylglycerophosphate (dihexadecanoyl, n-C16:0)  (cytosol)
   Genes: k141_232_112

63. Phosphatidylglycerol phosphate phosphatase (n-C16:0) (PGPP160), EC 3.1.3.27
   H2O + Phosphatidylglycerophosphate (dihexadecanoyl, n-C16:0) -> Phosphatidylglycerol (dihexadecanoyl, n-C16:0) + Phosphate  (cytosol)
   Genes: k141_159_30 or k141_59_79

64. Phosphatidylglycerol synthase (n-C18:0) (PGSA180), EC 2.7.8.5
   CDP-1,2-dioctadecanoylglycerol + Glycerol 3-phosphate -> CMP + H+ + Phosphatidylglycerophosphate (dioctadecanoyl, n-C18:0)  (cytosol)
   Genes: k141_232_112

65. Phosphatidylglycerol phosphate phosphatase (n-C18:0) (PGPP180), EC 3.1.3.27
   H2O + Phosphatidylglycerophosphate (dioctadecanoyl, n-C18:0) -> Phosphatidylglycerol (dioctadecanoyl, n-C18:0) + Phosphate  (cytosol)
   Genes: k141_159_30 or k141_59_79

66. Phosphatidylglycerol synthase (n-C18:1) (PGSA181), EC 2.7.8.5
   CDP-1,2-dioctadec-11-enoylglycerol + Glycerol 3-phosphate -> CMP + H+ + Phosphatidylglycerophosphate (dioctadec-11-enoyl, n-C18:1)  (cytosol)
   Genes: k141_232_112

67. Phosphatidylglycerol phosphate phosphatase (n-C18:1) (PGPP181), EC 3.1.3.27
   H2O + Phosphatidylglycerophosphate (dioctadec-11-enoyl, n-C18:1) -> Phosphatidylglycerol (dioctadec-11-enoyl, n-C18:1) + Phosphate  (cytosol)
   Genes: k141_159_30 or k141_59_79

68. Glycerophosphodiester phosphodiesterase (Glycerophosphocholine) (GPDDA1pp), EC 3.1.4.2, 3.1.4.46
   Sn-Glycero-3-phosphocholine + H2O -> Choline + Glycerol 3-phosphate + H+  (periplasm)
   Genes: k141_176_140

69. Glycerophosphodiester phosphodiesterase (Glycerophosphoserine) (GPDDA3), EC 3.1.4.46
   Glycerophosphoserine + H2O -> Glycerol 3-phosphate + H+ + L-Serine  (cytosol)
   Genes: k141_176_140 or k141_229_35

70. Glycerophosphodiester phosphodiesterase (Glycerophosphoserine) (GPDDA3pp), EC 3.1.4.46
   Glycerophosphoserine + H2O -> Glycerol 3-phosphate + H+ + L-Serine  (periplasm)
   Genes: k141_176_140

71. Glycerophosphodiester phosphodiesterase (Glycerophosphoinositol) (GPDDA5), EC 3.1.4.44
   Sn-Glycero-3-phospho-1-inositol + H2O -> Glycerol 3-phosphate + H+ + Myo-Inositol  (cytosol)
   Genes: k141_176_140 or k141_229_35

72. Glycerophosphodiester phosphodiesterase (Glycerophosphoinositol) (GPDDA5pp), EC 3.1.4.44
   Sn-Glycero-3-phospho-1-inositol + H2O -> Glycerol 3-phosphate + H+ + Myo-Inositol  (periplasm)
   Genes: k141_176_140

73. Lysophospholipase L2 (2-acylglycerophosphotidate, n-C12:0) (LPLIPAL2A120), EC 3.1.1.5
   2-dodecanoyl-sn-glycerol 3-phosphate + H2O -> Dodecanoate (n-C12:0) + Glycerol 3-phosphate + 2 H+  (cytosol)
   Genes: k141_83_57

74. Lysophospholipase L2 (2-acylglycerophosphotidate, n-C14:1) (LPLIPAL2A141), EC 3.1.1.5
   2-tetradec-7-enoyl-sn-glycerol 3-phosphate + H2O -> Glycerol 3-phosphate + 2 H+ + Tetradecenoate (n-C14:1)  (cytosol)
   Genes: k141_83_57

75. Lysophospholipase L2 (2-acylglycerophosphotidate, n-C16:1) (LPLIPAL2A161)
   2-hexadec-9-enoyl-sn-glycerol 3-phosphate + H2O -> Glycerol 3-phosphate + 2 H+ + Hexadecenoate (n-C16:1)  (cytosol)
   Genes: k141_83_57

76. Lysophospholipase L2 (2-acylglycerophosphoethanolamine, n-C12:0) (LPLIPAL2E120)
   2-Acyl-sn-glycero-3-phosphoethanolamine (n-C12:0) + H2O -> Dodecanoate (n-C12:0) + Sn-Glycero-3-phosphoethanolamine + H+  (cytosol)
   Genes: k141_83_57

77. Glycerophosphodiester phosphodiesterase (Glycerophosphoethanolamine) (GPDDA2), EC 3.1.4.2, 3.1.4.46
   Sn-Glycero-3-phosphoethanolamine + H2O -> Ethanolamine + Glycerol 3-phosphate + H+  (cytosol)
   Genes: k141_176_140 or k141_229_35

78. Lysophospholipase L2 (2-acylglycerophosphoethanolamine, n-C14:1) (LPLIPAL2E141)
   2-Acyl-sn-glycero-3-phosphoethanolamine (n-C14:1) + H2O -> Sn-Glycero-3-phosphoethanolamine + H+ + Tetradecenoate (n-C14:1)  (cytosol)
   Genes: k141_83_57

79. Lysophospholipase L2 (2-acylglycerophosphoethanolamine, n-C16:1) (LPLIPAL2E161)
   2-Acyl-sn-glycero-3-phosphoethanolamine (n-C16:1) + H2O -> Sn-Glycero-3-phosphoethanolamine + H+ + Hexadecenoate (n-C16:1)  (cytosol)
   Genes: k141_83_57

80. Lysophospholipase L2 (2-acylglycerophosphoglycerol, n-C12:0) (LPLIPAL2G120)
   2-Acyl-sn-glycero-3-phosphoglycerol (n-C12:0) + H2O -> Dodecanoate (n-C12:0) + Glycerophosphoglycerol + H+  (cytosol)
   Genes: k141_83_57

81. Glycerophosphodiester phosphodiesterase (Glycerophosphoglycerol) (GPDDA4), EC 3.1.4.46
   Glycerophosphoglycerol + H2O -> Glycerol 3-phosphate + Glycerol + H+  (cytosol)
   Genes: k141_176_140 or k141_229_35

82. Lysophospholipase L2 (2-acylglycerophosphoglycerol, n-C14:1) (LPLIPAL2G141)
   2-Acyl-sn-glycero-3-phosphoglycerol (n-C14:1) + H2O -> Glycerophosphoglycerol + H+ + Tetradecenoate (n-C14:1)  (cytosol)
   Genes: k141_83_57